L-valine biosynthesis in an organism or community that the file does not name
Subsystem of bin_134 (David-Lee86/min-com-choc), a genome-scale metabolic model of an organism or community that the file does not name. It holds 4 reactions and 4 genes.

- H+ + 2 pyruvate → (S)-2-acetolactate + CO2 in the cytosol. (S)-2-acetolactate pyruvate-lyase (carboxylating), encoded by (bin_134_contig680_8715_9611_-) or (bin_134_contig540_3315_4958_+) or (bin_134_contig540_4960_5169_+).
- (S)-2-acetolactate + NADPH + H+ → (2R)-2,3-dihydroxy-3-methylbutanoate + NADP+ in the cytosol. (R)-2,3-Dihydroxy-3-methylbutanoate:NADP+ oxidoreductase (isomerizing), no gene assigned.
- (2R)-2,3-dihydroxy-3-methylbutanoate → 3-methyl-2-oxobutanoate + H2O in the cytosol. (R)-2,3-Dihydroxy-3-methylbutanoate hydro-lyase, encoded by bin_134_contig673_5280_7037_-.
- L-valine + 2-oxoglutarate ⇌ L-glutamate + 3-methyl-2-oxobutanoate in the cytosol. L-Valine:2-oxoglutarate aminotransferase, no gene assigned.